One subsystem of Path2Models BMID000000142622, a genome-scale metabolic model of Mycobacterium tuberculosis RGTB423: 1 reaction and 1 gene.
The model assigns no subsystems; reactions are grouped by the KEGG pathway of their KEGG reaction, so a group may be only a fragment of its pathway. Arrows are two-way because the pipeline did not curate directions.

- H2O + cis-beta-D-glucosyl-2-hydroxycinnamate ⇌ cis-2-coumarate + D-glucopyranose in the intracellular. beta-D-Glucosyl-2-coumarinate glucohydrolase (EC 3.2.1.21), encoded by MRGA423_01195.

Subsystem: Phenylpropanoid biosynthesis